Model Exported from COBRA Toolbox (emilpaulitz/PCM): MetaCyc:reactive oxygen species degradation
Organism: an organism or community that the file does not name
3 reactions and 2 genes.

- Hydrogen peroxide + 2 Glutathione -> 2 H2O, water + Glutathione disulfide in the chloroplast. glutathione:hydrogen-peroxide oxidoreductase, encoded by ATKyr_1_4G39120. Imported from aragem model, gpr from Uniprot
- 2 H+, proton + 2 Superoxide -> O2, oxygen + Hydrogen peroxide in the chloroplast. superoxide:superoxide oxidoreductase (EC 1.15.1.1), encoded by ATKyr_1_2G28870.
- O2, oxygen + Hydrogen peroxide -> 2 H+, proton + 2 Superoxide in the chloroplast. superoxide:superoxide oxidoreductase (reversible) (EC 1.15.1.1), encoded by ATKyr_1_2G28870.